One subsystem of Shewanella frigidimarina NCIMB 400 SEED model (ModelSEED/ProjectNotebooks), a genome-scale metabolic model of Shewanella frigidimarina NCIMB 400: 12 reactions and 12 genes.

- 2 H+ + Siroheme ⇌ Sirohydrochlorin + Fe2+ in the cytosol. S-Adenosyl-L-methionine:uroporphyrin-III C-methyltransferase (EC 4.99.1.4), encoded by peg.2585.
- Protoporphyrin + Fe2+ ⇌ Heme + 2 H+ in the cytosol. Protoporphyrin ferro-lyase (EC 4.99.1.1), encoded by peg.2738.
- NADPH + H+ + L-Glutamyl-tRNA-Glu ⇌ NADP + L-Glutamate1-semialdehyde + tRNA-Glu in the cytosol. L-glutamate-semialdehyde: NADP+ (EC 1.2.1.70), encoded by peg.686.
- 5-Aminolevulinate ⇌ L-Glutamate1-semialdehyde in the cytosol. (S)-4-Amino-5-oxopentanoate 4,5-aminomutase (EC 5.4.3.8), encoded by peg.2861.
- 2 5-Aminolevulinate → 2 H2O + H+ + Porphobilinogen in the cytosol. 5-Aminolevulinate hydro-lyase(adding 5-aminolevulinate and (EC 4.2.1.24), encoded by peg.447.
- H2O + 4 Porphobilinogen → 4 NH3 + Hydroxymethylbilane in the cytosol. Porphobilinogen ammonia-lyase (polymerizing) (EC 2.5.1.61), encoded by peg.422.
- Hydroxymethylbilane ⇌ H2O + UroporphyrinogenIII in the cytosol. Hydroxymethylbilane hydro-lyase(cyclizing) (EC 4.2.1.75), encoded by peg.421.
- 4 H+ + UroporphyrinogenIII ⇌ 4 CO2 + CoproporphyrinogenIII in the cytosol. Uroporphyrinogen-III carboxy-lyase (EC 4.1.1.37), encoded by peg.463.
- O2 + 2 H+ + CoproporphyrinogenIII ⇌ 2 H2O + 2 CO2 + ProtoporphyrinogenIX in the cytosol. Coproporphyrinogen:oxygen oxidoreductase(decarboxylating) (EC 1.3.3.3), encoded by peg.30.
- 2 S-Adenosyl-L-methionine + CoproporphyrinogenIII ⇌ 2 CO2 + 2 L-Methionine + ProtoporphyrinogenIX + 2 5'-Deoxyadenosine in the cytosol. coproporphyrinogen-III:S-adenosyl-L-methionine (EC 1.3.99.22), encoded by peg.42.
- 2 S-Adenosyl-L-methionine + UroporphyrinogenIII ⇌ 2 S-Adenosyl-homocysteine + 2 H+ + Precorrin 2 in the cytosol. S-Adenosyl-L-methionine:uroporphyrin-III C-methyltransferase (EC 2.1.1.107), encoded by (peg.1458) or (peg.3061).
- 4 H+ + UroporphyrinogenI ⇌ 4 CO2 + CoproporphyrinogenI in the cytosol. Uroporphyrinogen I carboxy-lyase (EC 4.1.1.37), encoded by peg.463.

Subsystem: Heme and Siroheme Biosynthesis